adenosine deoxyribonucleotides de novo biosynthesis II in an organism or community that the file does not name
Subsystem of filtered-Reactions.tbl (DriesClose/Validation-PaRMMoSaHN), a genome-scale metabolic model of an organism or community that the file does not name. It holds 9 reactions and 4 genes.

- H+ + ATP + Formate => CO2 + H2O + dATP in the cytosol. Anaerobic Adenosine desoxribonucleotide-triphosphate reductase (EC 1.1.98.6), encoded by NOEMGP_05340 or NOEMGP_05855.
- H+ + Formate + CTP => CO2 + H2O + dCTP in the cytosol. Anaerobic Cytosine desoxribonucleotide-triphosphate reductase (EC 1.1.98.6), encoded by NOEMGP_05340 or NOEMGP_05855.
- H+ + Formate + GTP => CO2 + H2O + dGTP in the cytosol. Anaerobic Guanine desoxribonucleotide-triphosphate reductase (EC 1.1.98.6), encoded by NOEMGP_05340 or NOEMGP_05855.
- H+ + UTP + Formate => CO2 + H2O + dUTP in the cytosol. Anaerobic Uridine desoxribonucleotide-triphosphate reductase (EC 1.1.98.6), encoded by NOEMGP_05340 or NOEMGP_05855.
- ADP + trdrd => H2O + dADP + trdox in the cytosol. 2'-Deoxyadenosine 5'-diphosphate:oxidized-thioredoxin 2'-oxidoreductase (EC 1.17.4.1), encoded by NOEMGP_02155 and NOEMGP_02160.
- H2O + trdox + 2'-Deoxyribonucleoside diphosphate <=> trdrd + Ribonucleoside diphosphate in the cytosol. 2'-Deoxyribonucleoside diphosphate:oxidized-thioredoxin 2'-oxidoreductase (EC 1.17.4.1), encoded by NOEMGP_02155 and NOEMGP_02160.
- GDP + trdrd => H2O + dGDP + trdox in the cytosol. 2'-Deoxyguanosine 5'-diphosphate:oxidized-thioredoxin 2'-oxidoreductase (EC 1.17.4.1), encoded by NOEMGP_02155 and NOEMGP_02160.
- UDP + trdrd => H2O + dUDP + trdox in the cytosol. 2'-Deoxyuridine 5'-diphosphate:oxidized-thioredoxin 2'-oxidoreductase (EC 1.17.4.1), encoded by NOEMGP_02155 and NOEMGP_02160.
- CDP + trdrd => H2O + dCDP + trdox in the cytosol. 2'-Deoxycytidine diphosphate:oxidized-thioredoxin 2'-oxidoreductase (EC 1.17.4.1), encoded by NOEMGP_02155 and NOEMGP_02160.